Carbon fixation pathways in prokaryotes - Bradyrhizobium genosp. L
KEGG pathway bgk00720
Organism: Bradyrhizobium genosp. L (Prokaryotes > Bacteria > Alphaproteobacteria > Bradyrhizobium)
Genes are placed on KEGG's reference pathway by orthology. The organism may not use every step.
Class: Metabolism > Energy metabolism

Carbon fixation is an important pathway for autotrophs living in various environments. Plants and cyanobacteria fix CO2 as organic compounds using solar energy mainly by the reductive pentose phosphate cycle (also called Calvin cycle, Calvin-Benson cycle, or Calvin-Benson-Bassham cycle). There are, at least, five additional carbon fixation pathways known to exist in autotrophic bacteria and archaea, which differ in reducing compounds, energy source, and oxygen sensitivity of enzymes. (i) The reductive citric acid cycle (Arnon-Buchanan cycle) is found in microaerophiles and anaerobes, such as green sulfur bacteria. In one complete turn of this cycle, four molecules of CO2 are fixed by the enzymes that are sensitive to oxygen, resulting in the production of one molecule of oxaloacetate, which is itself an intermediate of the cycle. (ii) The reductive acetyl-CoA pathway (Wood-Ljungdahl pathway) is found in strictly anaerobic bacteria and archaea (Proteobacteria, Planctomycetes, Spirochaetes, and Euryarchaeota), some of which are methane-forming. A bifunctional enzyme, carbon monoxide dehydrogenase/acetyl-CoA synthase, catalyzes the reactions from CO2 to CO and from CO2 to a methyl group, and then to generate acetyl-CoA. (iii) The 3-hydroxypropionate bicycle is found in some green non-sulphur bacteria of the family Chloroflexaceae. In one complete turn of this bicycle, three molecules of bicarbonate are converted into one molecule of pyruvate. In addition, this bicycle provides the secondary benefit of useful intermediates for biosynthesis: acetyl-CoA, glyoxylate, and succinyl-CoA. (iv) The hydroxypropionate-hydroxybutyrate cycle is found in aerobic Crenarchaeota, Acidianus, Metallosphaera, and Sulfolobales. Some of the intermediates and the carboxylation reactions are the same as in the 3-hydroxypropionate bicycle. One complete turn of this cycle generates two molecules of acetyl-CoA, one of which is reutilized in the the cycle and the other is removed for cell material biosynthesis. (v) The dicarboxylate-hydroxybutyrate cycle was named after its intermediates: succinate (a kind of dicarboxylate) and hydroxybutyrate. This cycle has been found only in Ignicoccus hospitals, a strictly anaerobic hyperthermophilic archaea. Recent genome study suggests that this cycle may exist in Desulfurococcales (to which Ignicoccus belongs) and Thermoproteales (a taxon close to the origin of archaea). The first half of the cycle, from acetyl-CoA to succinate-CoA, corresponds to the reductive citric acid cycle and the latter half of the cycle, from succinate-CoA to two molecules of acetyl-CoA, corresponds to the hydroxypropionate-hydroxybutyrate cycle.

## Reductive citrate cycle (Arnon-Buchanan cycle) (module M00173, partly present)
1) Acetyl-CoA => Pyruvate. 2 Reduced ferredoxin + Acetyl-CoA + CO2 + 2 H+ <=> 2 Oxidized ferredoxin + Pyruvate + CoA (R01196, EC 1.2.7.11). Catalysed by 2-oxoglutarate/2-oxoacid ferredoxin oxidoreductase subunit alpha: IC762_27485; 2-oxoglutarate/2-oxoacid ferredoxin oxidoreductase subunit beta: IC762_27490.
2) Pyruvate => Phosphoenolpyruvate. ATP + Pyruvate + Orthophosphate <=> AMP + Phosphoenolpyruvate + Diphosphate (R00206, EC 2.7.9.1). Catalysed by pyruvate, orthophosphate dikinase: IC762_27230.
3) Phosphoenolpyruvate => Oxaloacetate. Orthophosphate + Oxaloacetate <=> H2O + Phosphoenolpyruvate + CO2 (R00345, EC 4.1.1.31). Catalysed by phosphoenolpyruvate carboxylase: ppc (IC762_11475).
4) Oxaloacetate => (S)-Malate. (S)-Malate + NAD+ <=> Oxaloacetate + NADH + H+ (R00342, EC 1.1.1.37). Catalysed by malate dehydrogenase: mdh (IC762_01930).
5) (S)-Malate <=> Fumarate. (S)-Malate <=> Fumarate + H2O (R01082, EC 4.2.1.2). Catalysed by fumarate hydratase, class I: IC762_24015; fumarate hydratase, class II: fumC (IC762_26410).
6) Fumarate <=> Succinate. Quinone + Succinate <=> Hydroquinone + Fumarate (R02164, EC 1.3.5.1). Catalysed by succinate dehydrogenase flavoprotein subunit: IC762_01600; succinate dehydrogenase iron-sulfur subunit: IC762_01595; succinate dehydrogenase cytochrome b subunit: sdhC (IC762_01610); succinate dehydrogenase membrane anchor subunit: sdhD (IC762_01605); succinate dehydrogenase subunit D: IC762_05065.
7) Succinate => Succinyl-CoA. ATP + Succinate + CoA <=> ADP + Orthophosphate + Succinyl-CoA (R00405, EC 6.2.1.5). Catalysed by succinyl-CoA synthetase alpha subunit: sucD (IC762_01945); succinyl-CoA synthetase beta subunit: sucC (IC762_01935).
8) Succinyl-CoA => 2-Oxoglutarate. 2 Reduced ferredoxin + Succinyl-CoA + CO2 + 2 H+ <=> 2 Oxidized ferredoxin + 2-Oxoglutarate + CoA (R01197, EC 1.2.7.11, 1.2.7.3). Catalysed by 2-oxoglutarate/2-oxoacid ferredoxin oxidoreductase subunit alpha: IC762_27485; 2-oxoglutarate/2-oxoacid ferredoxin oxidoreductase subunit beta: IC762_27490.
9) 2-Oxoglutarate => Isocitrate. Isocitrate + NADP+ <=> 2-Oxoglutarate + CO2 + NADPH + H+ (R00267, EC 1.1.1.42). Catalysed by isocitrate dehydrogenase: IC762_23805.
10) Isocitrate => cis-Aconitate. Isocitrate <=> cis-Aconitate + H2O (R01900, EC 4.2.1.3). Catalysed by aconitate hydratase: acnA (IC762_01885).
11) cis-Aconitate => Citrate. Citrate <=> cis-Aconitate + H2O (R01325, EC 4.2.1.3). Catalysed by aconitate hydratase: acnA.
12) Citrate => (3S)-Citryl-CoA. Reaction R01322. No gene is listed for this step.
13) (3S)-Citryl-CoA => Oxaloacetate + Acetyl-CoA. Reaction R00354. No gene is listed for this step.

## Further reactions
  Acetyl-CoA => Malonyl-CoA. ATP + Acetyl-CoA + HCO3- <=> ADP + Orthophosphate + Malonyl-CoA (R00742, EC 6.4.1.2). Catalysed by acetyl-CoA carboxylase, biotin carboxylase subunit: accC (IC762_16760); acetyl-CoA carboxylase carboxyl transferase subunit alpha: IC762_03225; acetyl-CoA carboxylase carboxyl transferase subunit beta: IC762_00375; acetyl-CoA carboxylase biotin carboxyl carrier protein: accB (IC762_16765).
  (S)-Methylmalonyl-CoA => (R)-Methylmalonyl-CoA. (R)-Methylmalonyl-CoA <=> (S)-Methylmalonyl-CoA (R02765, EC 5.1.99.1). Catalysed by methylmalonyl-CoA/ethylmalonyl-CoA epimerase: mce (IC762_19930).
  (R)-Methylmalonyl-CoA <=> Succinyl-CoA (R00833, EC 5.4.99.2). Catalysed by methylmalonyl-CoA mutase: scpA (IC762_11960), IC762_11970, IC762_04920, scpA (IC762_04925).
  3-Methylfumaryl-CoA => (3S)-Citramalyl-CoA. 3-Methylfumaryl-CoA + H2O <=> (3S)-Citramalyl-CoA (R09282, EC 4.2.1.153). Catalysed by 3-methylfumaryl-CoA hydratase: IC762_28240.
  4-Hydroxybutyryl-CoA => Crotonoyl-CoA. 4-Hydroxybutyryl-CoA <=> Crotonoyl-CoA + H2O (R10782, EC 4.2.1.120). Catalysed by 4-hydroxybutyryl-CoA dehydratase / vinylacetyl-CoA-Delta-isomerase: IC762_28270.
  Acetoacetyl-CoA => Acetyl-CoA. 2 Acetyl-CoA <=> CoA + Acetoacetyl-CoA (R00238, EC 2.3.1.9). Catalysed by acetyl-CoA C-acetyltransferase: IC762_08370, IC762_11390, IC762_15125, IC762_15210, IC762_21660, IC762_25575, IC762_29075, IC762_33090, IC762_33540, IC762_02970, IC762_07445.
  10-Formyltetrahydrofolate => 5,10-Methenyltetrahydrofolate. 5,10-Methenyltetrahydrofolate + H2O <=> 10-Formyltetrahydrofolate + H+ (R01655, EC 3.5.4.9). Catalysed by methylenetetrahydrofolate dehydrogenase (NADP+) / methenyltetrahydrofolate cyclohydrolase: IC762_21590, folD (IC762_01420).
  5,10-Methenyltetrahydrofolate => 5,10-Methylenetetrahydrofolate. 5,10-Methylenetetrahydrofolate + NADP+ <=> 5,10-Methenyltetrahydrofolate + NADPH (R01220, EC 1.5.1.5). Catalysed by methylenetetrahydrofolate dehydrogenase (NADP+) / methenyltetrahydrofolate cyclohydrolase: IC762_21590, folD.
  5,10-Methylenetetrahydrofolate => 5-Methyltetrahydrofolate. 5-Methyltetrahydrofolate + NAD+ <=> 5,10-Methylenetetrahydrofolate + NADH + H+ (R07168, EC 1.5.1.54). Catalysed by methylenetetrahydrofolate reductase (NADH): metF (IC762_32340).
  Acetate => Acetyl-CoA. ATP + Acetate + CoA <=> AMP + Diphosphate + Acetyl-CoA (R00235, EC 6.2.1.1). Catalysed by acetyl-CoA synthetase: IC762_15280, acs (IC762_01275), IC762_06985.
